AGORA2 Streptococcus pneumoniae 2071247: NAD metabolism
Organism: Streptococcus pneumoniae 2071247
11 reactions and 9 genes.

- ATP + NAD+ => ADP + H+ + NADP+ in the cytosol. NAD Kinase (EC 2.7.1.23), encoded by AMCSP15_RS09360.
- dTTP + NAD+ => dTDP + H+ + NADP+ in the cytosol. NAD kinase (dTTP) (EC 2.7.1.23), encoded by AMCSP15_RS09360.
- 2 H+ + 5-Phospho-alpha-D-ribose 1-diphosphate + quinolinate(2-) => CO2 + Nicotinate D-ribonucleotide + Diphosphate in the cytosol. Nicotinate-Nucleotide Diphosphorylase (Carboxylating) (EC 2.4.2.19), encoded by 914143.3.1934.peg.
- ATP + H+ + Nicotinate D-ribonucleotide => Deamino-NAD+ + Diphosphate in the cytosol. Nicotinate-Nucleotide Adenylyltransferase (EC 2.7.7.1, 2.7.7.18), encoded by 914143.3.1670_4.peg.
- ATP + Deamino-NAD+ + Ammonium => AMP + H+ + NAD+ + Diphosphate in the cytosol. NAD synthase (nh3) (EC 6.3.1.5, 6.3.5.1), encoded by 914143.3.640.peg.
- 5,6-Dimethylbenzimidazole + Nicotinate D-ribonucleotide => N1-(5-Phospho-alpha-D-ribosyl)-5,6-dimethylbenzimidazole + H+ + Nicotinate in the cytosol. Nicotinate-nucleotide dimethylbenzimidazole phosphoribosyltransferase (EC 2.4.2.21), no gene assigned.
- H+ + Nicotinate + 5-Phospho-alpha-D-ribose 1-diphosphate => Nicotinate D-ribonucleotide + Diphosphate in the cytosol. NAPRTase (EC 2.4.2.11), encoded by AMCSP15_RS06390.
- H+ + Nicotinate + alpha-D-Ribose 1-phosphate <=> Nicotinate D-ribonucleoside + phosphate in the cytosol. nucleotide phosphatase (EC 2.4.2.1), encoded by AMCSP15_RS08230 or AMCSP15_RS08210.
- Hydrogen peroxide + H+ + NADH => 2 H2O + NAD+ in the cytosol. NADH peroxidase, encoded by AMCSP15_RS06555.
- phosphate + N-Ribosylnicotinamide <=> H+ + Nicotinamide + alpha-D-Ribose 1-phosphate in the cytosol. Purine-Nucleoside Phosphorylase (EC 2.4.2.-, 2.4.2.1), encoded by (AMCSP15_RS08210 or AMCSP15_RS08230) or AMCSP15_RS08210.
- H2O + Nicotinamide => Nicotinate + Ammonium in the cytosol. nicotinamidase (EC 3.5.1.19), encoded by AMCSP15_RS07065.

Genes: AMCSP15_RS09360, 914143.3.640.peg, AMCSP15_RS06390, AMCSP15_RS07065, 914143.3.1670_4.peg, 914143.3.1934.peg, AMCSP15_RS08230, AMCSP15_RS08210, AMCSP15_RS06555